blankName (saracardoso/Metabolic_Models): Aminoacyl-tRNA biosynthesis
Organism: Homo sapiens
21 reactions and 21 genes.

1. MAR05130, EC 6.1.1.1
   ATP + tRNA(tyr) + tyrosine -> AMP + L-tyrosyl-tRNA(tyr) + PPi  (cytosol)
   Genes: YARS1
   KEGG R02918; MetaNetX MNXR105001

2. MAR05131, EC 6.1.1.7
   alanine + ATP + tRNA(ala) -> AMP + L-alanyl-tRNA(ala) + PPi  (cytosol)
   Genes: AARS1
   KEGG R03038; MetaNetX MNXR107903

3. MAR05132, EC 6.1.1.19
   arginine + ATP + tRNA(arg) -> AMP + L-arginyl-tRNA(arg) + PPi  (cytosol)
   Genes: RARS1
   KEGG R03646; MetaNetX MNXR95950

4. MAR05133, EC 6.1.1.22
   asparagine + ATP + tRNA(asn) -> AMP + L-asparaginyl-tRNA(asn) + PPi  (cytosol)
   Genes: NARS1
   KEGG R03648; MetaNetX MNXR96064

5. MAR05134, EC 6.1.1.12
   aspartate + ATP + tRNA(asp) -> AMP + L-aspartyl-tRNA(asp) + PPi  (cytosol)
   Genes: DARS1
   KEGG R05577; MetaNetX MNXR96101

6. MAR05135, EC 6.1.1.16
   ATP + cysteine + tRNA(cys) -> AMP + L-cysteinyl-tRNA(cys) + PPi  (cytosol)
   Genes: CARS1
   KEGG R03650; MetaNetX MNXR97018

7. MAR05136, EC 6.1.1.18
   ATP + glutamine + tRNA(gln) -> AMP + L-glutaminyl-tRNA(gln) + PPi  (cytosol)
   Genes: QARS1
   KEGG R03652; MetaNetX MNXR100257

8. MAR05137, EC 6.1.1.17
   ATP + glutamate + tRNA(glu) -> AMP + L-glutamyl-tRNA(glu) + PPi  (cytosol)
   Genes: EPRS1
   KEGG R05578; MetaNetX MNXR100295

9. MAR05138, EC 6.1.1.14
   ATP + glycine + tRNA(gly) -> AMP + glycyl-tRNA(gly) + PPi  (cytosol)
   Genes: GARS1
   Rhea 16014, 16013; KEGG R03654; MetaNetX MNXR100365

10. MAR05139, EC 6.1.1.21
   ATP + histidine + tRNA(his) -> AMP + L-histidyl-tRNA(his) + PPi  (cytosol)
   Genes: HARS1
   KEGG R03655; MetaNetX MNXR100643

11. MAR05140, EC 6.1.1.5
   ATP + isoleucine + tRNA(ile) -> AMP + L-isoleucyl-tRNA(ile) + PPi  (cytosol)
   Genes: IARS1
   KEGG R03656; MetaNetX MNXR100820

12. MAR05141, EC 6.1.1.4
   ATP + leucine + tRNA(leu) -> AMP + L-leucyl-tRNA(leu) + PPi  (cytosol)
   Genes: LARS1
   KEGG R03657; MetaNetX MNXR101053

13. MAR05142, EC 6.1.1.6
   ATP + lysine + tRNA(lys) -> AMP + L-lysyl-tRNA(lys) + PPi  (cytosol)
   Genes: KARS1
   KEGG R03658; MetaNetX MNXR101264

14. MAR05143, EC 6.1.1.10
   ATP + methionine + tRNA(met) -> AMP + L-methionyl-tRNA(met) + PPi  (cytosol)
   Genes: MARS1
   KEGG R03659; MetaNetX MNXR101488

15. MAR05144, EC 2.1.2.9
   10-formyl-THF + L-methionyl-tRNA(met) -> N-formylmethionyl-tRNA + THF  (cytosol)
   Genes: MTFMT
   KEGG R03940; MetaNetX MNXR99604

16. MAR05145, EC 6.1.1.20
   ATP + phenylalanine + tRNA(phe) -> AMP + L-phenylalanyl-tRNA(phe) + PPi  (cytosol)
   Genes: FARSB and FARSA
   KEGG R03660; MetaNetX MNXR102634

17. MAR05146, EC 6.1.1.15
   ATP + proline + tRNA(pro) -> AMP + L-prolyl-tRNA(pro) + PPi  (cytosol)
   Genes: EPRS1
   KEGG R03661; MetaNetX MNXR103208

18. MAR05147, EC 6.1.1.11
   ATP + serine + tRNA(ser) -> AMP + L-seryl-tRNA(ser) + PPi  (cytosol)
   Genes: SARS1
   KEGG R03662; MetaNetX MNXR104350

19. MAR05148, EC 6.1.1.3
   ATP + threonine + tRNA(thr) -> AMP + L-threonyl-tRNA(thr) + PPi  (cytosol)
   Genes: TARS1
   KEGG R03663; MetaNetX MNXR104848

20. MAR05149, EC 6.1.1.2
   ATP + tRNA(trp) + tryptophan -> AMP + L-tryptophanyl-tRNA(trp) + PPi  (cytosol)
   Genes: WARS1
   KEGG R03664; MetaNetX MNXR104948

21. MAR05150, EC 6.1.1.9
   ATP + tRNA(val) + valine -> AMP + L-valyl-tRNA(val) + PPi  (cytosol)
   Genes: VARS1
   KEGG R03665; MetaNetX MNXR105186